Nicotinate and nicotinamide metabolism in Saccharomyces cerevisiae S288C
Subsystem of Model Exported from COBRA Toolbox (hongzhonglu/yeast_GEM_multi_omics_analysis), a genome-scale metabolic model of Saccharomyces cerevisiae S288C. It holds 9 reactions and 13 genes.

reaction | equation | compartment | EC | gene rule | PMID
NAD nucleosidase nuclear | H2O + NAD => ADP-ribose + H+ + nicotinamide | cytoplasm | - | SIR2 or HST4 or HST1 or HST3 or HST2 | -
NAD synthase | ATP + deamido-NAD(+) + H2O + L-glutamine <=> AMP + diphosphate + H+ + L-glutamate + NAD | cytoplasm | - | QNS1 | -
NADH kinase | ATP + NADH => ADP + H+ + NADPH | cytoplasm | - | YEF1 or UTR1 | -
nicotinamidase | H2O + nicotinamide => ammonium + nicotinate | cytoplasm | - | PNC1 | -
nicotinate-nucleotide diphosphorylase (carboxylating) | 2 H+ + PRPP + quinolinate => carbon dioxide + diphosphate + nicotinic acid D-ribonucleotide | cytoplasm | - | BNA6 | -
nicotinate-nucleotide adenylyltransferase | ATP + H+ + nicotinic acid D-ribonucleotide => deamido-NAD(+) + diphosphate | cytoplasm | - | NMA2 or NMA1 | -
NAD synthase | ATP + deamido-NAD(+) + H2O + L-glutamine => AMP + diphosphate + H+ + L-glutamate + NAD | cytoplasm | - | QNS1 | -
nicotinate-nucleotide diphosphorylase (carboxylating) | 2 H+ + PRPP + quinolinate => carbon dioxide + diphosphate + nicotinic acid D-ribonucleotide | cytoplasm | - | BNA6 | -
ribosylnicotinamide kinase | ATP + nicotinamide riboside => ADP + H+ + NMN | cytoplasm | - | NRK1 | -

Genes: SIR2, HST4, HST1, HST3, HST2, QNS1, YEF1, UTR1, PNC1, NMA2, NMA1, BNA6, NRK1